One subsystem of gel_base_model (margu2/iGEL604-GEM), a genome-scale metabolic model of an organism or community that the file does not name: 7 reactions and 5 genes.

reaction | equation | compartment | EC | gene rule | PMID
4-Coumarate:CoA ligase (AMP-forming) | ATP + CoA + 4-Coumarate <=> Diphosphate + AMP + p-Coumaroyl-CoA | system | 6.2.1.12 | IB49_05325 | -
trans-feruloyl-CoA hydratase; | H2O + Feruloyl-CoA <=> 4-Hydroxy-3-methoxyphenyl-beta-hydroxypropanoyl-CoA | system | 4.2.1.101 | IB49_18375 | -
3-hydroxy-3-(4-hydroxy-3-methoxyphenyl)propionyl-CoA:vanillin lyase (acetyl-CoA-forming) | 4-Hydroxy-3-methoxyphenyl-beta-hydroxypropanoyl-CoA <=> Acetyl-CoA + 4-Hydroxy-3-methoxy-benzaldehyde | system | 4.1.2.41 | IB49_18375 | -
zeaxanthin:oxygen oxidoreductase (7,8-cleaving) | Oxygen + Zeaxanthin <=> (3S)-3-Hydroxycyclocitral + beta-Citraurin | system | 1.13.11.84 | IB49_02630 | -
beta-citraurin:oxygen oxidoreductase (7,8-cleaving) | Oxygen + beta-Citraurin <=> Crocetin dialdehyde + (3S)-3-Hydroxycyclocitral | system | 1.13.11.84 | IB49_02630 | -
O-phospho-L-serine:L-glutamate N-(2S)-2-amino-2-carboxyethyltransferase | L-Glutamate + O-Phospho-L-serine <=> Orthophosphate + N-[(2S)-2-Amino-2-carboxyethyl]-L-glutamate | system | 2.5.1.140 | IB49_17970 | -
N-[(2S)-2-amino-2-carboxyethyl]-L-glutamate:NAD+ dehydrogenase (L-2,3-diaminopropanoate-forming) | H2O + NAD+ + N-[(2S)-2-Amino-2-carboxyethyl]-L-glutamate <=> NADH + 2-Oxoglutarate + H+ + L-2,3-Diaminopropanoate | system | 1.5.1.51 | IB49_14860 | -

Genes: IB49_05325, IB49_18375, IB49_02630, IB49_14860, IB49_17970

Subsystem: Biosynthesis of secondary metabolites - unclassified